Cardiolipin Biosynthesis CL(10:0/12:0/25:0/25:1(11Z)) (PW004009)

Organism: Saccharomyces cerevisiae S288C
Source: YMDB

Proteins:
Probable 1-acyl-sn-glycerol-3-phosphate acyltransferase (SLC1, YDL052C, P33333); Glycerol-3-phosphate O-acyltransferase 1 (GPT1, YBL011W, P32784); Glycerol-3-phosphate O-acyltransferase 2 (GPT2, YKR067W, P36148); Lysophospholipid acyltransferase (ALE1, YOR175C, Q08548); CDP-diacylglycerol--glycerol-3-phosphate 3-phosphatidyltransferase (PGS1, YCL004W, P25578); Phosphatidate cytidylyltransferase (CDS1, YBR029C, P38221); Cardiolipin synthase (CRD1, YDL142C, Q07560); Lipase 5 (TGL5, YOR081C, Q12043); Lipase 4 (TGL4, YKR089C, P36165); Phosphatidylglycerophosphatase GEP4, mitochondrial (GEP4, YHR100C, P38812); Taz1p (N1NWI7); Cld1p (N1P9W4); Mitochondrial distribution and morphology protein 35 (MDM35, YKL053C-A, O60200); Mitochondrial distribution and morphology protein 10 (MDM10, YAL010C, P18409); Maintenance of mitochondrial morphology protein 1 (MMM1, YLL006W, P41800); Mitochondrial distribution and morphology protein 34 (MDM34, YGL219C, P53083); Phosphatidate cytidylyltransferase, mitochondrial (TAM41, YGR046W, P53230); Protein UPS1, mitochondrial (UPS1, YLR193C, Q05776); Lysophosphatidic acid:oleoyl-CoA acyltransferase 1 (LOA1, YPR139C, Q06508); Mitochondrial distribution and morphology protein 12 (MDM12, YOL009C, Q92328)

Metabolites:
Coenzyme A; Glycerol 3-phosphate; Pyrophosphate; LPA(16:0/0:0); Cytidine triphosphate; Palmityl-CoA; Dihydroxyacetone phosphate; Cytidine monophosphate; NADPH; NADP; hexadec-2-enoyl-CoA; palmitoyl-CoA; hydron; water; phosphate; PA(16:0/16:1(9Z)); CL(10:0/12:0/25:0/25:1(11Z)); 1-MLCL(0:0/10:0/12:0/25:0); 2-MLCL(10:0/12:0/25:0/0:0); CDP-DG(10:0/12:0); CDP-DG(25:0/25:1(11Z)); PA(10:0/12:0); PGP(16:0/16:0); PG(16:0/16:0); Glycerone phosphate

Reactions of these enzymes among the pathway's metabolites:
1. PA(10:0/12:0) + Hydrogen Ion + Cytidine triphosphate => Pyrophosphate + CDP-DG(10:0/12:0); enzyme: Phosphatidate cytidylyltransferase (CDS1), Phosphatidate cytidylyltransferase, mitochondrial (TAM41)
2. CDP-DG(10:0/12:0) + Glycerol 3-phosphate => PGP(16:0/16:0) + Hydrogen Ion + Cytidine monophosphate; enzyme: CDP-diacylglycerol--glycerol-3-phosphate 3-phosphatidyltransferase (PGS1)
3. PGP(16:0/16:0) + water => phosphate + PG(16:0/16:0); enzyme: Phosphatidylglycerophosphatase GEP4, mitochondrial (GEP4)
4. PG(16:0/16:0) + CDP-DG(25:0/25:1(11Z)) => Cytidine monophosphate + Hydrogen Ion + CL(10:0/12:0/25:0/25:1(11Z)); enzyme: Cardiolipin synthase (CRD1)
5. CL(10:0/12:0/25:0/25:1(11Z)) => 1-MLCL(0:0/10:0/12:0/25:0); enzyme: Cld1p (N1P9W4)
6. 2-MLCL(10:0/12:0/25:0/0:0) => CL(10:0/12:0/25:0/25:1(11Z)); enzyme: Taz1p (N1NWI7)